Flavonoid, isoflavonoid, and polyphenol metabolism in Escherichia coli DEC9B
Subsystem of AGORA2 Escherichia coli DEC9B, a genome-scale metabolic model of Escherichia coli DEC9B, version 2.01. It holds 24 reactions and 22 genes.

reaction | equation | compartment | EC | gene rule | PMID
AMZMT: S-Adenosyl-L-methionine:zymosterol C-methyltransferase | S-Adenosyl-L-methionine + zymosterol ⇌ S-Adenosyl-L-homocysteine + Fecosterol + proton | cytosol | - | BD08_RS08615 or WP_000816232.1 | -
CARTNLMT: S-Adenosyl-L-methionine: Cycloartenol Methyltransferase | S-Adenosyl-L-methionine + Cycloartenol ⇌ 24-Methylenecycloartanol + S-Adenosyl-L-homocysteine + proton | cytosol | - | BD08_RS08615 or WP_000816232.1 | -
CCLYSMT: S-Adenosyl-L-methionine:cytochrome-c-L-lysine N6-methyltransferase | Protein N6,N6-dimethyl-L-lysine + S-Adenosyl-L-methionine ⇌ Protein N6,N6,N6-trimethyl-L-lysine + S-Adenosyl-L-homocysteine | cytosol | - | BD08_RS12105 | -
CLYSMT: S-Adenosyl-L-methionine:calmodulin-L-lysine N6-methyltransferase | S-Adenosyl-L-methionine + Calmodulin L-lysine ⇌ S-Adenosyl-L-homocysteine + Calmodulin N6-methyl-L-lysine + proton | cytosol | - | BD08_RS12105 | -
MDHHTMT: S-adenosyl-L-methionine:16-methoxy-2,3-dihydro-3-hydroxytabersonine N-methyltransferase | 16-Methoxy-2,3-dihydro-3-hydroxytabersonine + S-Adenosyl-L-methionine ⇌ S-Adenosyl-L-homocysteine + Deacetoxyvindoline + proton | cytosol | - | WP_000805502.1 or BD08_RS23310 | -
SMTHFMT: S-Adenosyl-L-methionine:5,7,4-trihydroxyflavone 4-O-methyltransferase | S-Adenosyl-L-methionine + Apigenin ⇌ Acacetin + S-Adenosyl-L-homocysteine + proton | cytosol | - | WP_000098896.1 or BD08_RS15745 | -
HCCOAHCLT: hydroxycinnamoyl-CoA:anthocyanidin 3,5-diglucoside 5-O-glucoside-6-O-hydroxycinnamoyltransferase | Caffeoyl-CoA + Pelargonidin 3,5-di-beta-D-glucoside ⇌ Coenzyme A + proton + Pelargonidin 3-glucoside 5-caffeoylglucoside | cytosol | - | BD08_RS03660 | -
HCCOAHCMLT: hydroxycinnamoyl-CoA:anthocyanidin 3,5-diglucoside 5-O-glucoside-6-O-hydroxycinnamoyltransferase | Caffeoyl-CoA + Delphinidin 3,5-diglucoside ⇌ Coenzyme A + Delphinidin 3-glucoside 5-caffoyl-glucoside + proton | cytosol | - | BD08_RS03660 | -
HCCOAHCT: hydroxycinnamoyl-CoA:anthocyanidin 3,5-diglucoside 5-O-glucoside-6-O-hydroxycinnamoyltransferase | 4-coumaroyl-CoA(4-) + Pelargonidin 3,5-di-beta-D-glucoside ⇌ Pelargonidin 3-O-beta-D-glucoside 5-O-(6-coumaroyl-beta-D-glucoside) + Coenzyme A | cytosol | - | BD08_RS03660 | -
HCLCOAHCT: hydroxycinnamoyl-CoA:anthocyanidin 3,5-diglucoside 5-O-glucoside-6-O-hydroxycinnamoyltransferase | 4-coumaroyl-CoA(4-) + Delphinidin 3,5-diglucoside ⇌ Delphinidin 3-O-beta-D-glucoside 5-O-(6-coumaroyl-beta-D-glucoside) + Coenzyme A | cytosol | - | BD08_RS03660 | -
HCMLCOAHCLT: hydroxycinnamoyl-CoA:anthocyanidin 3,5-diglucoside 5-O-glucoside-6-O-hydroxycinnamoyltransferase | Caffeoyl-CoA + Cyanin ⇌ Cyanidin 3-glucoside 5-caffeoylglucoside + Coenzyme A + proton | cytosol | - | BD08_RS03660 | -
HCMLCOAHCT: hydroxycinnamoyl-CoA:anthocyanidin 3,5-diglucoside 5-O-glucoside-6-O-hydroxycinnamoyltransferase | 4-coumaroyl-CoA(4-) + Cyanin ⇌ Cyanidin 3-O-beta-D-glucoside 5-O-(6-coumaroyl-beta-D-glucoside) + Coenzyme A | cytosol | - | BD08_RS03660 | -
KVTNHHL: Kievitone-hydrate hydro-lyase | Kievitone hydrate ⇌ Water + Kievitone | cytosol | - | BD08_RS17530 | -
MBFRLAAH: 4-Methylumbelliferyl-acetate acylhydrolase | 4-Methylumbelliferyl acetate + Water ⇌ Acetate + proton + Hymecromone | cytosol | - | BD08_RS21465 or WP_000801832.1 | -
MCOAMT: Malonyl-CoA:anthranilate N-malonyltransferase | anthranilate + Malonyl-CoA ⇌ Coenzyme A + N-Malonylanthranilate | cytosol | - | BD08_RS23160 or WP_001186650.1 | -
MNDLTOR: (R)-mandelate:NAD+ 2-oxidoreductase | Nicotinamide adenine dinucleotide + (R)-Mandelate ⇌ Benzoylformate + proton + Nicotinamide adenine dinucleotide - reduced | cytosol | - | BD08_RS05445 or WP_001289165.1 or WP_000799956.1 | -
QRCTNOR: quercetin:oxygen 2,3-oxidoreductase (decyclizing) | O2 + Quercetin ⇌ 2-Protocatechoylphloroglucinolcarboxylate + carbon monoxide | cytosol | - | WP_000639811.1 | -
RCTRNLOR: (R)-(+)-Citronellal:NAD+ Oxidoreductase | Water + Nicotinamide adenine dinucleotide + (R)-(+)-Citronellal ⇌ Citronellate + 2 proton + Nicotinamide adenine dinucleotide - reduced | cytosol | - | WP_000799956.1 or WP_001289165.1 or BD08_RS05445 | -
SCTRNLOR: (S)-(-)-Citronellal:NAD+ Oxidoreductase | Water + Nicotinamide adenine dinucleotide + (S)-3,7-Dimethyloct-6-enal ⇌ Citronellate + 2 proton + Nicotinamide adenine dinucleotide - reduced | cytosol | - | WP_001289165.1 or BD08_RS05445 or WP_000799956.1 | -
TCNMTGT: UDPglucose:trans-cinnamate beta-D-glucosyltransferase | trans-Cinnamate + UDPglucose ⇌ trans-Cinnamoyl beta-D-glucoside + UDP | cytosol | - | WP_001064013.1 | -
TMCOR: thiomorpholine-3-carboxylate:NADP+ 5,6-oxidoreductase | Nicotinamide adenine dinucleotide phosphate + Thiomorpholine 3-carboxylate ⇌ 3,4-Dehydrothiomorpholine-3-carboxylate + proton + Nicotinamide adenine dinucleotide phosphate - reduced | cytosol | - | WP_001028095.1 or BD08_RS19240 | -
TMRPNCOR: thiomorpholine-3-carboxylate:NAD+ 5,6-oxidoreductase | Nicotinamide adenine dinucleotide + Thiomorpholine 3-carboxylate ⇌ 3,4-Dehydrothiomorpholine-3-carboxylate + proton + Nicotinamide adenine dinucleotide - reduced | cytosol | - | WP_001028095.1 or BD08_RS19240 | -
VXNTHNNI: violaxanthin-neoxanthin isomerase (epoxide-opening) | Violaxanthin ⇌ Neoxanthin | cytosol | - | BD08_RS20280 or BD08_RS00305 | -
VXTHNNXI: violaxanthin-neoxanthin isomerase (epoxide-opening) | 9-cis-Neoxanthin ⇌ 9-cis-Violaxanthin | cytosol | - | BD08_RS00305 or BD08_RS20280 | -